KBase model GCF_000020025.1: genome-scale metabolic model of Nostoc punctiforme PCC 73102

The model has 1194 reactions, 1081 metabolites and 964 genes. Metabolites by compartment: cytosol 1002, extracellular space 79.
The model file names no subsystems; reactions are grouped by the subsystem or pathway that their identifiers have in BiGG, VMH, KEGG or MetaCyc, so a group may be only a fragment of its pathway.

Subsystems (reactions, genes):
- Reactions with no subsystem: 226, 247
- Glycerophospholipid metabolism: 85, 18
- Exchange and demand reactions: 81, 0
- Porphyrin and chlorophyll metabolism: 54, 52
- Transport: 47, 60
- Purine metabolism: 42, 64
- Fatty acid biosynthesis: 37, 45
- Pyrimidine metabolism: 35, 29
- Transport, Inner Membrane: 26, 39
- Glycolysis / Gluconeogenesis: 21, 34
- Arginine and proline metabolism: 21, 21
- Phenylalanine, tyrosine and tryptophan biosynthesis: 20, 29
- Glycine, serine and threonine metabolism: 19, 27
- Lipopolysaccharide biosynthesis: 18, 5
- Oxidative Phosphorylation: 17, 23
- Ubiquinone and other terpenoid-quinone biosynthesis: 17, 15
- Pentose phosphate pathway: 17, 24
- Folate biosynthesis: 16, 17
- Alanine, aspartate and glutamate metabolism: 15, 21
- Cysteine and methionine metabolism: 13, 21
- Inorganic Ion Transport and Metabolism: 13, 41
- Terpenoid backbone biosynthesis: 13, 10
- Nicotinate and nicotinamide metabolism: 12, 14
- Amino sugar and nucleotide sugar metabolism: 12, 17
- Fatty acid elongation: 11, 3
- Pantothenate and CoA biosynthesis: 11, 8
- Histidine metabolism: 11, 14
- Glyoxylate and dicarboxylate metabolism: 11, 15
- Starch and sucrose metabolism: 10, 9
- Valine, leucine and isoleucine biosynthesis: 10, 12
- Pyruvate metabolism: 10, 16
- Lipopolysaccharide Biosynthesis / Recycling: 10, 0
- Riboflavin metabolism: 9, 8
- Valine, leucine and isoleucine degradation: 9, 6
- Citrate cycle (TCA cycle): 8, 7
- Lysine biosynthesis: 8, 6
- Peptidoglycan biosynthesis: 7, 5
- Fructose and mannose metabolism: 7, 12
- Vitamin B6 metabolism: 7, 7
- Streptomycin biosynthesis: 6, 10
- Phenylalanine metabolism: 6, 8
- Alternate Carbon Metabolism: 6, 7
- Thiamine metabolism: 6, 7
- One carbon pool by folate: 6, 3
- Carbon fixation in photosynthetic organisms: 6, 10
- Glutathione metabolism: 5, 10
- Cofactor and Prosthetic Group Biosynthesis: 5, 11
- Galactose metabolism: 5, 10
- Tryptophan metabolism: 5, 6
- Nitrogen metabolism: 4, 13
- Glycerolipid metabolism: 4, 8
- Fatty Acid Degradation: 4, 4
- Sulfur metabolism: 4, 6
- Pentose and glucuronate interconversions: 4, 3
- beta-Alanine metabolism: 4, 5
- Propanoate metabolism: 4, 2
- Lysine degradation: 3, 2
- Methane metabolism: 3, 5
- D-Glutamine and D-glutamate metabolism: 3, 3
- Transport, extracellular: 3, 2
- Taurine and hypotaurine metabolism: 2, 3
- Inositol phosphate metabolism: 2, 1
- Transport, Outer Membrane Porin: 2, 3
- Aminobenzoate degradation: 2, 7
- Synthesis and degradation of ketone bodies: 2, 2
- superpathway of chorismate metabolism: 2, 1
- Citric Acid Cycle: 2, 3
- Lipid A-core biosynthesis (E. coli K-12): 2, 1
- Lipids: 2, 1
- adenosylcobalamin biosynthesis II (aerobic): 2, 2
- D-Alanine metabolism: 2, 1
- aerobic respiration I (cytochrome c): 2, 8
- Benzoate degradation: 2, 2
- long-chain fatty acid activation: 2, 7
- Biotin metabolism: 2, 3
- Valine, leucine, and isoleucine metabolism: 2, 2
- (aminomethyl)phosphonate degradation: 1, 1
- Cysteine Metabolism: 1, 3
- Amino acids and related molecules: 1, 1
- Transport, Vacuolar: 1, 0
- Purine and Pyrimidine Biosynthesis: 1, 1
- Cyanoamino acid metabolism: 1, 1
- Vitamin B12 metabolism: 1, 1
- Butirosin and neomycin biosynthesis: 1, 2
- Teichoic acid biosynthesis: 1, 1
- superpathway of phospholipid biosynthesis I (bacteria): 1, 2
- Peptidoglycan Metabolism: 1, 1
- Ascorbate and aldarate metabolism: 1, 1
- 1,3-propanediol biosynthesis (engineered): 1, 1
- Naphthalene degradation: 1, 1
- Lipoic acid metabolism: 1, 1
- L-idonate degradation: 1, 1
- superoxide radicals degradation: 1, 3
- Tyrosine metabolism: 1, 1
- Oxidoreduction of electron transfer metabolites: 1, 6
- rubber biosynthesis: 1, 2
- Alanine and Aspartate Metabolism: 1, 1
- glycerol degradation V: 1, 3
- heterolactic fermentation: 1, 3
- ATP biosynthesis: 1, 6
- Butanoate metabolism: 1, 7
- superpathway of methylglyoxal degradation: 1, 1
- acetoin degradation: 1, 3
- ophiobolin F biosynthesis: 1, 1
- enterobacterial common antigen biosynthesis: 1, 1
- Quinone Biosynthesis: 1, 1
- Selenocompound metabolism: 1, 1
- pyruvate fermentation to hexanol (engineered): 1, 1
- Carbon fixation pathways in prokaryotes: 1, 3
- Channel-type facilitator: 1, 3
- Styrene degradation: 1, 1
- Biosynthesis of siderophore group nonribosomal peptides: 1, 1
- Nucleotide Metabolism: 1, 2
- arsenic detoxification (mammals): 1, 2
- superpathway of histidine, purine, and pyrimidine biosynthesis: 1, 1
- sedoheptulose bisphosphate bypass: 1, 1
- pyruvate fermentation to ethanol II: 1, 1
- Alternate Carbon: 1, 2
- superpathway of purine nucleotides de novo biosynthesis II: 1, 1
- pentose phosphate pathway (oxidative branch) I: 1, 3
- Fatty acid activation: 1, 7
- L-leucine degradation I: 1, 0
- superpathway of (Kdo)2-lipid A biosynthesis: 1, 0
- Fatty acid synthesis: 1, 0
- L-lysine biosynthesis I: 1, 0
- L-isoleucine degradation I: 1, 0

Biomass reaction GramNegativeBiomass auto biomass: 35.5403 H2O + 40.1102 ATP + 0.00309647 NAD + 0.00309647 NADP + 0.00309647 CoA + 0.00309647 FAD + 0.00309647 Pyridoxal phosphate + 0.00309647 S-Adenosyl-L-methionine + 0.219088 L-Glutamate + 0.00309647 Heme + 0.00309647 Mn2+ + 0.50987 Glycine + 0.00309647 Zn2+ + 0.427934 L-Alanine + 0.135407 GTP + 0.285438 L-Lysine + 0.200831 L-Aspartate + 0.00309647 GSH + 0.00309647 Sulfate + 0.246697 L-Arginine + 0.0841036 CTP + 0.219088 L-Glutamine + 0.179456 L-Serine + 0.00309647 TPP + 0.00309647 Cu2+ + 0.127801 L-Methionine + 0.0908319 UTP + 0.00309647 Ca2+ + 0.0472019 L-Tryptophan + 0.154519 L-Phenylalanine + 0.120677 L-Tyrosine + 0.0761465 L-Cysteine + 0.00309647 Tetrahydrofolate + 0.00309647 Cl- + 0.375389 L-Leucine + 0.0187779 dATP + 0.00309647 Putrescine + 0.0792636 L-Histidine + 0.184355 L-Proline + 0.200831 L-Asparagine + 0.00309647 Co2+ + 0.352233 L-Valine + 0.211073 L-Threonine + 0.00309647 Calomide + 0.00309647 10-Formyltetrahydrofolate + 0.00309647 K+ + 0.00309647 Riboflavin + 0.0132663 dGTP + 0.00309647 Mg + 0.00309647 Spermidine + 0.241799 L-Isoleucine + 0.00309647 5-Methyltetrahydrofolate + 0.0132663 dCTP + 0.0187779 TTP + 0.00309647 Siroheme + 0.0250106 Bactoprenyl diphosphate + 0.00309647 Fe2+ + 0.00309647 fe3 + 0.00309647 ACP + 0.00309647 2-Demethylmenaquinone 8 + 0.0250106 core oligosaccharide lipid A + 0.00309647 Menaquinone 8 + 0.010648 phosphatidylethanolamine dioctadecanoyl + 0.010648 Phosphatidylglycerol dioctadecanoyl + 0.00309647 Ubiquinone-8 + 0.0250106 Peptidoglycan polymer (n subunits) + 0.010648 Diisoheptadecanoylphosphatidylethanolamine + 0.010648 Dianteisoheptadecanoylphosphatidylethanolamine + 0.010648 Diisoheptadecanoylphosphatidylglycerol + 0.010648 Dianteisoheptadecanoylphosphatidylglycerol + 0.010648 Stearoylcardiolipin (B. subtilis) + 0.010648 Isoheptadecanoylcardiolipin (B. subtilis) + 0.010648 Anteisoheptadecanoylcardiolipin (B. subtilis) + Protein biosynthesis + DNA replication + RNA transcription => 40 ADP + 39.9969 Phosphate + 0.484606 PPi + 40 H+ + 0.00309647 Dimethylbenzimidazole + 0.00309647 Cobinamide + Biomass + 0.00309647 apo-ACP + 0.0250106 Peptidoglycan polymer (n-1 subunits)